Cardiolipin Biosynthesis CL(i-13:0/a-21:0/i-15:0/i-12:0) (SMP0056402, PW057320)

Organism: Homo sapiens
Category: Disease

Description
Cardiolipin (CL) is an important component of the inner mitochondrial membrane where it constitutes about 20% of the total lipid composition. It is essential for the optimal function of numerous enzymes that are involved in mitochondrial energy metabolism. (Wikipedia) Cardiolipin biosynthesis occurs mainly in the mitochondria, but there also exists an alternative synthesis route for CDP-diacylglycerol that takes place in the endoplasmic reticulum. This second route may supplement this pathway. All membrane-localized enzymes are coloured dark green in the image. First, dihydroxyacetone phosphate (or glycerone phosphate) from glycolysis is used by the cytosolic enzyme glycerol-3-phosphate dehydrogenase [NAD(+)] to synthesize sn-glycerol 3-phosphate. Second, the mitochondrial outer membrane enzyme glycerol-3-phosphate acyltransferase esterifies an acyl-group to the sn-1 position of sn-glycerol 3-phosphate to form 1-acyl-sn-glycerol 3-phosphate (lysophosphatidic acid or LPA). Third, the enzyme 1-acyl-sn-glycerol-3-phosphate acyltransferase converts LPA into phosphatidic acid (PA or 1,2-diacyl-sn-glycerol 3-phosphate) by esterifying an acyl-group to the sn-2 position of the glycerol backbone. PA is then transferred to the inner mitochondrial membrane to continue cardiolipin synthesis. Fourth, magnesium-dependent phosphatidate cytidylyltransferase catalyzes the conversion of PA into CDP-diacylglycerol. Fifth, CDP-diacylglycerol--glycerol-3-phosphate 3-phosphatidyltransferase synthesizes phosphatidylglycerophosphate (PGP). Sixth, phosphatidylglycerophosphatase and protein-tyrosine phosphatase dephosphorylates PGP to form phosphatidylglycerol (PG). Last, cardiolipin synthase catalyzes the synthesis of cardiolipin by transferring a phosphatidyl group from a second CDP-diacylglycerol to PG. It requires a divalent metal cation cofactor. Newly synthesized cardiolipins undergo remodeling, a process carried out by the enzyme tafazzin. A mutated tafazzin gene disrupts this post-synthetic remodeling and causes Barth syndrome (BTHS), an X-linked human disease (PMID: 16973164). BTHS patients seem to lack acyl specificity and consequently, many potential cardiolipin species can exist (PMID: 16226238).

Proteins
Phosphatidate cytidylyltransferase 2 (CDS2, O95674); Cardiolipin synthase (CRLS1, Q9UJA2); CDP-diacylglycerol--glycerol-3-phosphate 3-phosphatidyltransferase, mitochondrial (PGS1, Q32NB8); Glycerol-3-phosphate acyltransferase 1, mitochondrial (GPAM, Q9HCL2); Glycerol-3-phosphate dehydrogenase [NAD(+)], cytoplasmic (GPD1, P21695); Phosphatidylglycerophosphatase and protein-tyrosine phosphatase 1 (PTPMT1, Q8WUK0); 1-acyl-sn-glycerol-3-phosphate acyltransferase epsilon (AGPAT5, Q9NUQ2)

Metabolites
Anteisoheneicosanoyl-CoA; CDP-DG(i-13:0/a-21:0); CDP-DG(i-15:0/i-12:0); CL(i-13:0/a-21:0/i-15:0/i-12:0); Coenzyme A; Cytidine monophosphate; Cytidine triphosphate; Dihydroxyacetone phosphate; Glycerol 3-phosphate; Hydrogen Ion; Isotridecanoyl-CoA; LPA(i-13:0/0:0); NAD; NADH; PA(i-13:0/a-21:0); PG(i-13:0/a-21:0); PGP(i-13:0/a-21:0); Phosphate; Pyrophosphate; Water

Reactions and transport
1. NADH + Dihydroxyacetone phosphate + Hydrogen Ion => NAD + Glycerol 3-phosphate; enzyme: Glycerol-3-phosphate dehydrogenase [NAD(+)], cytoplasmic (GPD1)
2. Isotridecanoyl-CoA + Glycerol 3-phosphate => Coenzyme A + LPA(i-13:0/0:0); enzyme: Glycerol-3-phosphate acyltransferase 1, mitochondrial (GPAM)
3. LPA(i-13:0/0:0) + Anteisoheneicosanoyl-CoA => Coenzyme A + PA(i-13:0/a-21:0); enzyme: 1-acyl-sn-glycerol-3-phosphate acyltransferase epsilon (AGPAT5)
4. Cytidine triphosphate + PA(i-13:0/a-21:0) => Pyrophosphate + CDP-DG(i-13:0/a-21:0); enzyme: Phosphatidate cytidylyltransferase 2 (CDS2); EC 2.7.7.41
5. CDP-DG(i-13:0/a-21:0) + Glycerol 3-phosphate => Cytidine monophosphate + PGP(i-13:0/a-21:0); enzyme: CDP-diacylglycerol--glycerol-3-phosphate 3-phosphatidyltransferase, mitochondrial (PGS1); EC 2.7.8.5
6. PGP(i-13:0/a-21:0) + Water => PG(i-13:0/a-21:0) + Phosphate; enzyme: Phosphatidylglycerophosphatase and protein-tyrosine phosphatase 1 (PTPMT1)
7. CDP-DG(i-15:0/i-12:0) + PG(i-13:0/a-21:0) => Cytidine monophosphate + CL(i-13:0/a-21:0/i-15:0/i-12:0); enzyme: Cardiolipin synthase (CRLS1)

Linked pathways
Glycolysis via Dihydroxyacetone phosphate

References
PMID 16678169, PMID 21173190, PMID 22409430, PMID 18238778, PMID 16460752, PMID 24549054, PMID 7772607, PMID 14702039, PMID 17974005